One subsystem of ecoli_but (nlarusstone/cf_fba), a genome-scale metabolic model of Escherichia coli str. K-12 substr. MG1655: 16 reactions and 15 genes.
The model file names no subsystems; reactions are grouped by the subsystem or pathway that their identifiers have in BiGG, VMH, KEGG or MetaCyc, so a group may be only a fragment of its pathway.

- (R)-2,3-Dihydroxy-3-methylbutanoate => 3-Methyl-2-oxobutanoate + H2O in the cytoplasm. dihydroxy-acid dehydratase (2,3-dihydroxy-3-methylbutanoate) (EC 4.2.1.9), encoded by ilvD.
- 3-Methyl-2-oxobutanoate + Acetyl-CoA + H2O => 3-Carboxy-3-hydroxy-4-methylpentanoate + CoA + H+ in the cytoplasm. 2-isopropylmalate synthase (EC 2.3.3.13), encoded by leuA.
- 2-Isopropylmaleate + H2O <=> 3-Carboxy-3-hydroxy-4-methylpentanoate in the cytoplasm. 2-isopropylmalate hydratase (EC 4.2.1.33), encoded by leuD and leuC.
- 2-Oxoglutarate + L-Valine <=> 3-Methyl-2-oxobutanoate + L-Glutamate in the cytoplasm. valine transaminase (EC 2.6.1.42, 2.6.1.6), encoded by ilvE.
- 3-Methyl-2-oxobutanoate + L-Alanine <=> Pyruvate + L-Valine in the cytoplasm. Valine-pyruvate aminotransferase (EC 2.6.1.66), encoded by avtA.
- 2-Oxobutanoate + H+ + Pyruvate => (S)-2-Aceto-2-hydroxybutanoate + CO2 in the cytoplasm. 2-aceto-2-hydroxybutanoate synthase (EC 2.2.1.6), encoded by (ilvN and ilvB) or (ilvI and ilvH).
- (S)-2-Aceto-2-hydroxybutanoate + H+ + NADPH <=> (R)-2,3-Dihydroxy-3-methylpentanoate + NADP+ in the cytoplasm. ketol-acid reductoisomerase (2-Acetolactate) (EC 1.1.1.86), encoded by ilvC.
- (R)-2,3-Dihydroxy-3-methylpentanoate => (S)-3-Methyl-2-oxopentanoate + H2O in the cytoplasm. Dihydroxy-acid dehydratase (2,3-dihydroxy-3-methylpentanoate) (EC 4.2.1.9), encoded by ilvD.
- 2-Oxoglutarate + L-Isoleucine <=> (S)-3-Methyl-2-oxopentanoate + L-Glutamate in the cytoplasm. isoleucine transaminase (EC 2.6.1.42), encoded by ilvE.
- 4-Methyl-2-oxopentanoate + L-Glutamate => 2-Oxoglutarate + L-Leucine in the cytoplasm. leucine transaminase (irreversible) (EC 2.6.1.42, 2.6.1.6, 2.6.1.67), encoded by ilvE or tyrB.
- H+ + 2 Pyruvate => (S)-2-Acetolactate + CO2 in the cytoplasm. acetolactate synthase (EC 2.2.1.6), encoded by (ilvN and ilvB) or (ilvI and ilvH).
- (R)-2,3-Dihydroxy-3-methylbutanoate + NADP+ <=> (S)-2-Acetolactate + H+ + NADPH in the cytoplasm. ketol-acid reductoisomerase (2,3-dihydroxy-3-methylbutanoate) (EC 1.1.1.383, 1.1.1.86), encoded by ilvC.
- 3-Carboxy-2-hydroxy-4-methylpentanoate + NAD+ => 3-Carboxy-4-methyl-2-oxopentanoate + H+ + NADH in the cytoplasm. 3-isopropylmalate dehydrogenase (EC 1.1.1.85), encoded by leuB.
- 3-Carboxy-4-methyl-2-oxopentanoate + H+ => 4-Methyl-2-oxopentanoate + CO2 in the cytoplasm. 2-Oxo-4-methyl-3-carboxypentanoate decarboxylation (EC 1.1.1.85), spontaneous (no gene).
- 3-Carboxy-2-hydroxy-4-methylpentanoate <=> 2-Isopropylmaleate + H2O in the cytoplasm. 3-isopropylmalate dehydratase (EC 4.2.1.33), encoded by leuD and leuC.
- L-Threonine => 2-Oxobutanoate + Ammonium in the cytoplasm. L-threonine deaminase (EC 4.3.1.19), encoded by tdcB or ilvA.

Subsystem: Valine, leucine, and isoleucine metabolism